Cardiolipin Biosynthesis CL(a-13:0/i-19:0/25:0/25:0) (SMP0467049)

Organism: Homo sapiens
Category: Metabolite Pathway / Metabolic

Description:
Cardiolipin (CL) is an important component of the inner mitochondrial membrane where it constitutes about 20% of the total lipid composition. It is essential for the optimal function of numerous enzymes that are involved in mitochondrial energy metabolism (Wikipedia). Cardiolipin biosynthesis occurs mainly in the mitochondria, but there also exists an alternative synthesis route for CDP-diacylglycerol that takes place in the endoplasmic reticulum. This second route may supplement this pathway. All membrane-localized enzymes are coloured dark green in the image. First, dihydroxyacetone phosphate (or glycerone phosphate) from glycolysis is used by the cytosolic enzyme glycerol-3-phosphate dehydrogenase [NAD(+)] to synthesize sn-glycerol 3-phosphate. Second, the mitochondrial outer membrane enzyme glycerol-3-phosphate acyltransferase esterifies an acyl-group to the sn-1 position of sn-glycerol 3-phosphate to form 1-acyl-sn-glycerol 3-phosphate (lysophosphatidic acid or LPA). Third, the enzyme 1-acyl-sn-glycerol-3-phosphate acyltransferase converts LPA into phosphatidic acid (PA or 1,2-diacyl-sn-glycerol 3-phosphate) by esterifying an acyl-group to the sn-2 position of the glycerol backbone. PA is then transferred to the inner mitochondrial membrane to continue cardiolipin synthesis. Fourth, magnesium-dependent phosphatidate cytidylyltransferase catalyzes the conversion of PA into CDP-diacylglycerol. Fifth, CDP-diacylglycerol--glycerol-3-phosphate 3-phosphatidyltransferase synthesizes phosphatidylglycerophosphate (PGP). Sixth, phosphatidylglycerophosphatase and protein-tyrosine phosphatase dephosphorylates PGP to form phosphatidylglycerol (PG). Last, cardiolipin synthase catalyzes the synthesis of cardiolipin by transferring a phosphatidyl group from a second CDP-diacylglycerol to PG. It requires a divalent metal cation cofactor.

References:
PMID 16678169, PMID 21173190, PMID 22409430, PMID 16460752, PMID 24549054, PMID 7772607, PMID 14702039, PMID 17974005